Lactobacillus gastricus DSM 16045 (Tjmoutinho/Lactobacillus), a genome-scale metabolic model of Limosilactobacillus gastricus DSM 16045: subsystems with one or two reactions
The model file names no subsystems; reactions are grouped by the subsystem or pathway that their identifiers have in BiGG, VMH, KEGG or MetaCyc, so a group may be only a fragment of its pathway.

Sphingolipid metabolism
1. beta-D-Galactosyl-1,4-beta-D-glucosylceramide galactohydrolase (rxn11567_c), EC 3.2.1.23
   H2O + LacCer ⇌ Galactose + Glucocerebroside  (cytosol)
   Genes: 1423749_._3_._peg_._698
2. beta-D-Galactosyl-1,4-beta-D-glucosylceramide galactohydrolase (rxn02409_c), EC 3.2.1.23
   H2O + LacCer ⇌ beta D-Galactose + Glucocerebroside  (cytosol)
   Genes: 1423749_._3_._peg_._698

Limonene and pinene degradation
1. trans-2-Methyl-5-isopropylhexa-2,5-dienal dehydrogenase (rxn04271_c), EC 1.2.1.-
   H2O + NAD + trans-2-Methyl-5-isopropylhexa-2,5-dienal ⇌ NADH + 2 H+ + trans-2-Methyl-5-isopropylhexa-2,5-dienoic acid  (cytosol)
   Genes: 1423749_._3_._peg_._672
2. cis-2-Methyl-5-isopropylhexa-2,5-dienal dehydrogenase (rxn04270_c), EC 1.2.1.-
   H2O + NAD + cis-2-Methyl-5-isopropylhexa-2,5-dienal ⇌ NADH + 2 H+ + cis-2-Methyl-5-isopropylhexa-2,5-dienoic acid  (cytosol)
   Genes: 1423749_._3_._peg_._672

S-adenosyl-L-methionine cycle I
1. S-ribosylhomocysteine lyase (rxn05958_c), EC 4.4.1.21
   S-Ribosylhomocysteine → Homocysteine + 4-5-dihydroxy-2-3-pentanedione  (cytosol)
   Genes: 1423749_._3_._peg_._856

Methane metabolism
1. ATP:D-fructose-6-phosphate 1-phosphotransferase (rxn00545_c), EC 2.7.1.11
   ATP + D-fructose-6-phosphate ⇌ ADP + H+ + D-fructose-1,6-bisphosphate  (cytosol)
   Genes: 1423749_._3_._peg_._623
2. D-Fructose-1,6-bisphosphate 1-phosphohydrolase (rxn00549_c), EC 3.1.3.11
   H2O + D-fructose-1,6-bisphosphate → Phosphate + D-fructose-6-phosphate  (cytosol)
   Genes: 1423749_._3_._peg_._139

superpathway of purines degradation in plants
1. Guanosine aminohydrolase (rxn01547_c), EC 3.5.4.15
   H2O + H+ + Guanosine ⇌ NH3 + Xanthosine  (cytosol)
   Genes: 1423749_._3_._peg_._147

homospermidine biosynthesis
1. Spermidine:putrescine 4-aminobutyltransferase (propane-1,3-diamine-forming) (rxn01405_c), EC 2.5.1.44, 2.5.1.45
   Putrescine + Spermidine ⇌ 1,3-Propanediamine + Homospermidine  (cytosol)
   Genes: 1423749_._3_._peg_._1439

(aminomethyl)phosphonate degradation
1. diphosphate phosphohydrolase (rxn00001_c), EC 3.6.1.1
   H2O + PPi → 2 Phosphate + H+  (cytosol)
   Genes: 1423749_._3_._peg_._1739

Tropane, piperidine and pyridine alkaloid biosynthesis
1. Putrescine:putrescine 4-aminobutyltransferase (ammonia-forming) (rxn00015_c), EC 2.5.1.44
   2 Putrescine ⇌ NH3 + Homospermidine  (cytosol)
   Genes: 1423749_._3_._peg_._1439

beta-Alanine metabolism
1. N-Acetyl-beta-alanine amidohydrolase (rxn00658_c), EC 3.5.1.21
   H2O + N-Acetyl-beta-alanine ⇌ Acetate + beta-Alanine  (cytosol)
   Genes: 1423749_._3_._peg_._849
2. beta-alanyl-CoA ammonia-lyase (acryloyl-CoA-forming) (rxn02182_c), EC 4.3.1.6
   beta-Alanyl-CoA ⇌ NH3 + Acrylyl-CoA  (cytosol)
   Genes: 1423749_._3_._peg_._1156

Phosphonate and phosphinate metabolism
1. CTP:ethanolamine-phosphate cytidylyltransferase (rxn02961_c), EC 2.7.7.14
   CTP + Ciliatine ⇌ PPi + H+ + CMPciliatine  (cytosol)
   Genes: 1423749_._3_._peg_._1823

Taurine and hypotaurine metabolism
1. ATP:acetate phosphotransferase (rxn00225_c), EC 2.7.2.1, 2.7.2.15
   ATP + Acetate ⇌ ADP + Acetylphosphate  (cytosol)
   Genes: 1423749_._3_._peg_._1077
2. acetyl-CoA:phosphate acetyltransferase (rxn00173_c), EC 2.3.1.8
   Phosphate + Acetyl-CoA ⇌ CoA + Acetylphosphate  (cytosol)
   Genes: 1423749_._3_._peg_._358

2-deoxy-D-glucose 6-phosphate degradation
1. 2-deoxy-D-gluconate 3-dehydrogenase (rxn02842_c), EC 1.1.1.125
   NAD + 2-Deoxy-D-gluconate ⇌ NADH + H+ + 3-Dehydro-2-deoxy-D-gluconate  (cytosol)
   Genes: 1423749_._3_._peg_._724

pyruvate fermentation to opines
1. N-(D-1-carboxyethyl)-beta-alanine:NAD+ oxidoreductase (beta-alanine-forming) (rxn00655_c), EC 1.5.1.26
   H2O + NAD + beta-Alanopine ⇌ NADH + Pyruvate + H+ + beta-Alanine  (cytosol)
   Genes: 1423749_._3_._peg_._1755

Valine, leucine and isoleucine degradation
1. (2S,3S)-3-hydroxy-2-methylbutanoyl-CoA:NAD+ oxidoreductase (rxn02933_c), EC 1.1.1.178, 1.1.1.35
   NAD + 2-methyl-3-hydroxy-butyryl-CoA ⇌ NADH + H+ + 2-Methylacetoacetyl-CoA  (cytosol)
   Genes: 1423749_._3_._peg_._733 or 1423749_._3_._peg_._733
2. acetyl-CoA:propanoyl-CoA 2-C-acetyltransferase (rxn00676_c), EC 2.3.1.16, 2.3.1.9
   Acetyl-CoA + Propionyl-CoA ⇌ CoA + 2-Methylacetoacetyl-CoA  (cytosol)
   Genes: 1423749_._3_._peg_._1217

Steroid biosynthesis
1. rxn07312 (rxn07312_c), EC 2.1.1.41
   S-Adenosyl-L-methionine + Cycloartenol ⇌ S-Adenosyl-homocysteine + H+ + 24-Methylenecycloartanol  (cytosol)
   Genes: 1423749_._3_._peg_._1756
2. S-Adenosyl-L-methionine:zymosterol C-methyltransferase (rxn03063_c), EC 2.1.1.41
   S-Adenosyl-L-methionine + Zymosterol ⇌ S-Adenosyl-homocysteine + H+ + Fecosterol  (cytosol)
   Genes: 1423749_._3_._peg_._1756

fructan biosynthesis
1. sucrose:sucrose 1'-beta-D-fructosyltransferase (rxn00012_c), EC 2.4.1.99
   2 Sucrose ⇌ D-Glucose + 1F-beta-D-Fructosylsucrose  (cytosol)
   Genes: 1423749_._3_._peg_._706

citrate lyase activation
1. ATP:3'-dephospho-CoA 5-triphosphoribosyltransferase (rxn09320_c), EC 2.4.2.52, 2.7.8.25
   ATP + Dephospho-CoA ⇌ Adenine + 2'-(5''-triphosphoribosyl)-3'-dephospho-CoA  (cytosol)
   Genes: 1423749_._3_._peg_._751

Clavulanic acid biosynthesis
1. rxn03762 (rxn03762_c), EC 2.5.1.66
   L-Arginine + Glyceraldehyde3-phosphate ⇌ Phosphate + H+ + L-N2-(2-Carboxyethyl)arginine  (cytosol)
   Genes: 1423749_._3_._peg_._46

Aminobenzoate degradation
1. Acylamide aminohydrolase (rxn03869_c), EC 3.5.1.4
   H2O + Benzamide → NH3 + Benzoate  (cytosol)
   Genes: 1423749_._3_._peg_._1222

Synthesis and degradation of ketone bodies
1. acetyl-CoA:acetoacetyl-CoA C-acetyltransferase (thioester-hydrolysing, carboxymethyl-forming) (rxn01454_c), EC 2.3.3.10, 4.1.3.5
   H2O + Acetyl-CoA + Acetoacetyl-CoA → CoA + H+ + HMG-CoA  (cytosol)
   Genes: 1423749_._3_._peg_._1465

Lipoic acid metabolism
1. ATP:lipoate adenylyltransferase (rxn07584_c), EC 2.7.7.63
   ATP + Lipoate ⇌ PPi + Lipoyl-AMP  (cytosol)
   Genes: 1423749_._3_._peg_._1157 or 1423749_._3_._peg_._1301 or 1423749_._3_._peg_._165

succinoglycan biosynthesis
1. UDP galactose:undecaprenyl-phosphate galactose phosphotransferase (rxn01119_c), EC 2.7.8.6
   UDP-galactose + Undecaprenylphosphate ⇌ UMP + alpha-D-Galactosyl-diphosphoundecaprenol  (cytosol)
   Genes: 1423749_._3_._peg_._1349 or 1423749_._3_._peg_._1538

Polycyclic aromatic hydrocarbon degradation
1. rxn03921 (rxn03921_c), EC 1.2.1.-
   H2O + NAD + 1-Hydroxy-2-naphthaldehyde ⇌ NADH + 2 H+ + 1-Hydroxy-2-naphthoate  (cytosol)
   Genes: 1423749_._3_._peg_._672
2. 2-formylbenzoate:NAD+ oxidoreductase (rxn03915_c), EC 1.2.1.78
   H2O + NAD + o-Formylbenzoic acid ⇌ NADH + 2 H+ + Phthalate  (cytosol)
   Genes: 1423749_._3_._peg_._672

Lysine degradation
1. 6-Amino-2-oxohexanoate cyclation (rxn02916_c)
   2-Oxo-6-aminocaproate → H2O + H+ + delta1-Piperideine-2-carboxylate  (cytosol)
2. N2-(D-1-carboxylethyl)-L-lysine:NADP+ oxidoreductase (L-lysine-forming) (rxn00314_c), EC 1.5.1.16
   H2O + NADP + Lysopine ⇌ NADPH + Pyruvate + L-Lysine + H+  (cytosol)
   Genes: 1423749_._3_._peg_._1323

Chloroalkane and chloroalkene degradation
1. trans-3-Chloro-2-propene-1-ol:NAD+ oxidoreductase (rxn14054_c), EC 1.1.1.1
   NAD + trans-3-Chloro-2-propene-1-ol ⇌ NADH + H+ + 3-Chloroallyl aldehyde  (cytosol)
   Genes: 1423749_._3_._peg_._1265 or 1423749_._3_._peg_._1272 or 1423749_._3_._peg_._1310 or 1423749_._3_._peg_._1326 or 1423749_._3_._peg_._1499
2. cis-3-Chloro-2-propene-1-ol:NAD+ oxidoreductase (rxn14089_c), EC 1.1.1.1
   NAD + cis-3-Chloro-2-propene-1-ol ⇌ NADH + H+ + cis-3-Chloroallyl aldehyde  (cytosol)
   Genes: 1423749_._3_._peg_._1265 or 1423749_._3_._peg_._1272 or 1423749_._3_._peg_._1310 or 1423749_._3_._peg_._1326 or 1423749_._3_._peg_._1499

Flavone and flavonol biosynthesis
1. S-Adenosyl-L-methionine:5,7,4'-trihydroxyflavone 4'-O-methyltransferase (rxn02548_c), EC 2.1.1.75
   S-Adenosyl-L-methionine + Apigenin ⇌ S-Adenosyl-homocysteine + H+ + Acacetin  (cytosol)
   Genes: 1423749_._3_._peg_._337

Carbon fixation in photosynthetic organisms
1. Sedoheptulose 1,7-bisphosphate 1-phosphohydrolase (rxn01345_c), EC 3.1.3.11, 3.1.3.37
   H2O + Sedoheptulose 1,7-bisphosphate → Phosphate + Sedoheptulose7-phosphate  (cytosol)
   Genes: 1423749_._3_._peg_._139
2. D-fructose-6-phosphate D-erythrose-4-phosphate-lyase (adding phosphate; acetyl-phosphate-forming) (rxn00548_c), EC 4.1.2.22
   Phosphate + D-fructose-6-phosphate → H2O + Acetylphosphate + D-Erythrose4-phosphate  (cytosol)
   Genes: 1423749_._3_._peg_._1171

Streptomycin biosynthesis
1. ATP:streptomycin 6-phosphotransferase (rxn01593_c), EC 2.7.1.72
   ATP + Streptomycin ⇌ ADP + Streptomycin 6-phosphate  (cytosol)
   Genes: 1423749_._3_._peg_._623
2. ATP:D-glucose 6-phosphotransferase (rxn00216_c), EC 2.7.1.1, 2.7.1.2
   ATP + D-Glucose ⇌ ADP + H+ + D-glucose-6-phosphate  (cytosol)
   Genes: 1423749_._3_._peg_._1787

rubber biosynthesis
1. Farnesyl diphosphate:Isopentenyl diphosphate farnesyl cistransferase (rxn03843_c), EC 2.5.1.-
   Isopentenyldiphosphate + Farnesyldiphosphate → PPi + H+ + trans,trans,cis-Geranylgeranyl diphosphate  (cytosol)
   Genes: 1423749_._3_._peg_._193

sophoraflavanone G biosynthesis
1. dimethylallyl-diphosphate:leachianone-G 2''-dimethylallyltransferase (rxn14090_c), EC 2.5.1.71
   DMAPP + Leachianone G ⇌ PPi + H+ + Sophoraflavanone G  (cytosol)
   Genes: 1423749_._3_._peg_._1784

heterolactic fermentation
1. rxn11040 (rxn11040_c), EC 1.1.1.343, 1.1.1.44
   NAD + 6-Phospho-D-gluconate ⇌ NADH + CO2 + D-Ribulose5-phosphate  (cytosol)
   Genes: 1423749_._3_._peg_._1187

ATP biosynthesis
1. F(1)-ATPase (rxn10042_c), EC 3.6.3.14, 7.1.2.2
   ADP [cytosol] + Phosphate [cytosol] + 4 H+ [extracellular] ⇌ H2O [cytosol] + ATP [cytosol] + 3 H+ [cytosol]
   Genes: 1423749_._3_._peg_._761 and 1423749_._3_._peg_._762 and 1423749_._3_._peg_._763 and 1423749_._3_._peg_._764 and 1423749_._3_._peg_._765

D-Alanine metabolism
1. alanine racemase (rxn00283_c), EC 5.1.1.1
   L-Alanine ⇌ D-Alanine  (cytosol)
   Genes: 1423749_._3_._peg_._1048 or 1423749_._3_._peg_._708
2. D-AlanineD-Alanine ligase (ADP-forming) (rxn00851_c), EC 6.3.2.4
   ATP + 2 D-Alanine → ADP + Phosphate + H+ + Ala-Ala  (cytosol)

Lipopolysaccharide biosynthesis
1. CTP:3-deoxy-D-manno-octulosonate cytidylyltransferase (rxn02405_c), EC 2.7.7.38
   CTP + KDO → PPi + H+ + CMP-KDO  (cytosol)
   Genes: 1423749_._3_._peg_._194

superpathway of methylglyoxal degradation
1. D-lactate dehydrogenase (rxn08783_c), EC 1.1.-.-, 1.1.2.4, 1.1.5.-
   D-Lactate + Ubiquinone-8 → Pyruvate + Ubiquinol-8  (cytosol)
   Genes: 1423749_._3_._peg_._1670 or 1423749_._3_._peg_._185

aerobic respiration I (cytochrome c)
1. dihydronicotinamide adenine dinucleotide-coenzyme Q reductase (rxn08975_c), EC 1.6.5.2, 1.6.5.3, 1.6.5.9
   NADH + H+ + Ubiquinone-8 → NAD + Ubiquinol-8  (cytosol)
   Genes: 1423749_._3_._peg_._997 or 1423749_._3_._peg_._998

dibenzothiophene desulfurization
1. 2'-hydroxybiphenyl-2-sulfinate sulfohydrolase (rxn05060_c), EC 3.13.1.3
   H2O + 2'-Hydroxybiphenyl-2-sulfinate ⇌ Sulfite + 2-Biphenylol  (cytosol)
   Genes: 1423749_._3_._peg_._1517

lactose degradation II
1. 3-Ketolactose galactohydrolase (rxn03273_c), EC 3.2.1.23
   H2O + 3-Ketolactose ⇌ beta-D-Glucose + 3-Keto-beta-D-galactose  (cytosol)
   Genes: 1423749_._3_._peg_._698

acetoin degradation
1. acetyl-CoA:acetoin O-acetyltransferase (rxn09953_c), EC 2.3.1.190
   NAD + CoA + ACTN ⇌ NADH + Acetyl-CoA + H+ + Acetaldehyde  (cytosol)
   Genes: 1423749_._3_._peg_._199 and 1423749_._3_._peg_._200 and 1423749_._3_._peg_._201 and 1423749_._3_._peg_._202

Toluene degradation
1. (3S)-3-Hydroxyacyl-CoA:NAD+ oxidoreductase (rxn03860_c), EC 1.1.1.35
   NAD + (Hydroxymethylphenyl)succinyl-CoA ⇌ NADH + H+ + Benzoylsuccinyl-CoA  (cytosol)
   Genes: 1423749_._3_._peg_._733

Carotenoid biosynthesis
1. violaxanthin-neoxanthin isomerase (epoxide-opening) (rxn04757_c), EC 5.3.99.9
   Violaxanthin ⇌ Neoxanthin  (cytosol)
   Genes: 1423749_._3_._peg_._1193 or 1423749_._3_._peg_._1466 or 1423749_._3_._peg_._694
2. violaxanthin-neoxanthin isomerase (epoxide-opening) (rxn04760_c), EC 5.3.99.9
   9'-cis-Neoxanthin ⇌ 9-cis-Violaxanthin  (cytosol)
   Genes: 1423749_._3_._peg_._1193 or 1423749_._3_._peg_._1466 or 1423749_._3_._peg_._694

Cyanoamino acid metabolism
1. (Z)-phenylacetaldehyde-oxime hydro-lyase (rxn07454_c), EC 4.99.1.7
   (Z)-Phenylacetaldehyde oxime ⇌ H2O + Benzyl cyanide  (cytosol)
   Genes: 1423749_._3_._peg_._1048

Metabolism of xenobiotics by cytochrome P450
1. Trichloroethanol:NAD+ oxidoreductase (rxn04908_c), EC 1.1.1.1
   NADH + H+ + Chloral hydrate ⇌ H2O + NAD + Trichloroethanol  (cytosol)
   Genes: 1423749_._3_._peg_._1265 or 1423749_._3_._peg_._1272 or 1423749_._3_._peg_._1310 or 1423749_._3_._peg_._1326 or 1423749_._3_._peg_._1499

Ascorbate and aldarate metabolism
1. rxn07493 (rxn07493_c), EC 2.7.7.-, 2.7.7.69
   Phosphate + H+ + GDP-L-galactose ⇌ GDP + L-Galactose 1-phosphate  (cytosol)
   Genes: 1423749_._3_._peg_._1758

Glycosphingolipid biosynthesis - ganglio series
1. CMP-N-acetylneuraminate:alpha-N-acetylneuraminyl-2,3-beta-D-galactoside alpha-2,8-N-acetylneuraminyltransferase (rxn06735_c), EC 2.4.99.8
   CMP-N-acetylneuraminate + GM3 ⇌ CMP + H+ + GD3  (cytosol)
   Genes: 1423749_._3_._peg_._645
2. D-Galactosyl-N-acetyl-D-galactosaminyl-(N-acetylneuraminyl)-D- galactosyl-D-glucosylceramide galactohydrolase (rxn11612_c), EC 3.2.1.23
   H2O + GM1 ⇌ Galactose + GM2  (cytosol)
   Genes: 1423749_._3_._peg_._698

Benzoate degradation
1. 4-Carboxymuconolactone carboxy-lyase (rxn02483_c), EC 4.1.1.44
   H+ + 4-Carboxymuconolactone → CO2 + 3-oxoadipate-enol-lactone  (cytosol)
   Genes: 1423749_._3_._peg_._1502 or 1423749_._3_._peg_._1503 or 1423749_._3_._peg_._1504 or 1423749_._3_._peg_._340
2. 4-hydroxybenzoate,NADPH:oxygen oxidoreductase (1-hydroxylating, decarboxylating) (rxn00963_c), EC 1.14.13.64
   H2O + NADP + CO2 + Quinol → NADPH + O2 + 2 H+ + 4-Hydroxybenzoate  (cytosol)

L-methionine salvage from L-homocysteine
1. S-methylmethionine homocysteine transmethylase (rxn08703_c), EC 2.1.1.10
   Homocysteine + S-Methyl-L-methionine ⇌ 2 L-Methionine + H+  (cytosol)
   Genes: 1423749_._3_._peg_._586

long-chain fatty acid activation
1. acyl-coenzyme A ligase (rxn09449_c), EC 6.2.1.3
   ATP + CoA + ocdca → PPi + AMP + H+ + strcoa  (cytosol)
   Genes: 1423749_._3_._peg_._1812
2. acyl-coenzyme A ligase (rxn05736_c), EC 6.2.1.3
   ATP + CoA + Myristic acid → PPi + AMP + H+ + Myristoyl-CoA  (cytosol)
   Genes: 1423749_._3_._peg_._1812

L-lysine biosynthesis V
1. rxn04658 (rxn04658_c), EC 1.2.1.-
   NADPH + H+ + N2-Acetyl-L-aminoadipyl-delta-phosphate → NADP + Phosphate + N2-Acetyl-L-aminoadipate semialdehyde  (cytosol)
   Genes: 1423749_._3_._peg_._672

Sesquiterpenoid and triterpenoid biosynthesis
1. (2E,6E)-farnesyl-diphosphate lyase [(3E,6E)-alpha-farnesene-forming] (rxn14294_c), EC 4.2.3.46
   Farnesyldiphosphate ⇌ PPi + H+ + alpha-Farnesene  (cytosol)
   Genes: 1423749_._3_._peg_._449

Drug metabolism - other enzymes
1. 5-fluorouridine monophosphate:diphosphate phospho-alpha-D-ribosyl-transferase (rxn11759_c), EC 2.4.2.10
   PRPP + 5-FU ⇌ PPi + 5-Fluorouridine monophosphate  (cytosol)
   Genes: 1423749_._3_._peg_._348
2. 5'-deoxy-5-fluorocytidine aminohydrolase (rxn11749_c), EC 3.5.4.5
   H2O + H+ + 5'-Deoxy-5-fluorocytidine ⇌ NH3 + Doxifluridine  (cytosol)
   Genes: 1423749_._3_._peg_._642

Styrene degradation
1. AMID5 (rxn03839_c), EC 3.5.1.4
   H2O + Acrylamide → NH3 + Acrylate  (cytosol)
   Genes: 1423749_._3_._peg_._1222

C5-Branched dibasic acid metabolism
1. methyloxaloacetate carboxy-lyase (2-oxobutanoate-forming) (rxn00736_c), EC 4.1.1.3
   CO2 + 2-Oxobutyrate ⇌ H+ + Methyloxaloacetate  (cytosol)
   Genes: 1423749_._3_._peg_._937

Tyrosine metabolism
1. 3,4-Dihydroxyphenylethyleneglycol:NAD+ oxidoreductase (rxn03333_c), EC 1.1.1.1
   NAD + 3,4-Dihydroxyphenylethyleneglycol ⇌ NADH + H+ + 3,4-Dihydroxymandelaldehyde  (cytosol)
   Genes: 1423749_._3_._peg_._1265 or 1423749_._3_._peg_._1272 or 1423749_._3_._peg_._1310 or 1423749_._3_._peg_._1326 or 1423749_._3_._peg_._1499

sedoheptulose bisphosphate bypass
1. ATP:Sedoheptulose 7-phosphate 1-phosphotransferase (rxn01343_c), EC 2.7.1.11
   ATP + Sedoheptulose7-phosphate ⇌ ADP + H+ + Sedoheptulose 1,7-bisphosphate  (cytosol)
   Genes: 1423749_._3_._peg_._623

pentose phosphate pathway (oxidative branch) I
1. D-glucose-6-phosphate:NADP+ 1-oxidoreductase (rxn00604_c), EC 1.1.1.363, 1.1.1.49
   NADP + D-glucose-6-phosphate ⇌ NADPH + H+ + 6-phospho-D-glucono-1-5-lactone  (cytosol)
   Genes: 1423749_._3_._peg_._1185

2'-deoxymugineic acid phytosiderophore biosynthesis
1. S-adenosyl-L-methionine:S-adenosyl-L-methionine 3-amino-3-carboxypropyltransferase (rxn00055_c), EC 2.5.1.43
   3 S-Adenosyl-L-methionine ⇌ 4 H+ + 3 5-Methylthioadenosine + Nicotianamine  (cytosol)
   Genes: 1423749_._3_._peg_._1846

L-isoleucine degradation I
1. (S)-3-methyl-2-oxopentanoate:NAD+ 2-oxidoreductase (CoA-methylbutanoylating) (rxn02269_c), EC 1.2.1.-, 1.2.1.25
   NAD + CoA + 3MOP → NADH + CO2 + 2-Methylbutyryl-CoA  (cytosol)

superpathway of branched chain amino acid biosynthesis
1. ketol-acid reductoisomerase (2-Acetolactate) (rxn08764_c), EC 1.1.1.86
   NADPH + H+ + 2-Aceto-2-hydroxybutanoate → NADP + 2,3-Dihydroxy-3-methylvalerate  (cytosol)

L-leucine degradation I
1. 4-methyl-2-oxopentanoate:NAD+ oxidoreductase (CoA-mehtylpropanoylating) (rxn01207_c), EC 1.2.1.25
   NAD + CoA + 4MOP → NADH + CO2 + Isovaleryl-CoA  (cytosol)

enterobacterial common antigen biosynthesis
1. UDP-N-acetyl-D-glucosamine:undecaprenyl-phosphate N-acetyl-D-glucosamine phosphotransferase (rxn08040_c), EC 2.7.8.33
   UDP-N-acetylglucosamine + Undecaprenylphosphate → UMP + Undecaprenyl diphospho N-acetyl-glucosamine  (cytosol)

Sulfur metabolism
1. hydrogen-sulfide:NADP+ oxidoreductase (rxn00623_c), EC 1.8.1.2, 1.8.2.2
   3 NADPH + 3 H+ + Sulfite → 3 H2O + 3 NADP + H2S  (cytosol)

superpathway of chorismate metabolism
1. 1,4-dihydroxy-2-naphthoate octaprenyltransferase (rxn08333_c), EC 2.5.1.74
   1-4-Dihydroxy-2-naphthoate + Farnesylfarnesylgeraniol → CO2 + PPi + 2-Demethylmenaquinol 8  (cytosol)
2. S-adenosylmethione:2-demthylmenaquinole methyltransferase (menaquinone 8) (rxn08130_c), EC 2.1.1.163
   S-Adenosyl-L-methionine + 2-Demethylmenaquinol 8 → S-Adenosyl-homocysteine + H+ + Menaquinol 8  (cytosol)

poly(ribitol phosphate) wall teichoic acid biosynthesis I (B. subtilis)
1. UDP-N-acetyl-D-mannosamine:N-acetyl-beta-D-glucosaminyldiphosphoundecaprenol beta-1,4-N-acetylmannosaminyltransferase (rxn03852_c), EC 2.4.1.187
   UDP-N-acetyl-D-mannosamine + Undecaprenyl diphospho N-acetyl-glucosamine → UDP + N-Acetyl-beta-D-mannosaminyl-1,4-N-acetyl-D- glucosaminyldiphosphoundecaprenol  (cytosol)